KBase model GCF_000830885.1, a genome-scale metabolic model of Dehalococcoides mccartyi CG5: subsystems with one or two reactions
The model file names no subsystems; reactions are grouped by the subsystem or pathway that their identifiers have in BiGG, VMH, KEGG or MetaCyc, so a group may be only a fragment of its pathway.

(aminomethyl)phosphonate degradation
1. diphosphate phosphohydrolase, EC 3.6.1.1
   H2O + PPi → 2 Phosphate + H+  (cytosol)
   Genes: X794_RS01220

Cysteine Metabolism
1. O3-acetyl-L-serine:thiosulfate 2-amino-2-carboxyethyltransferase (reducing, L-cysteine-forming), EC 2.5.1.47, 2.5.1.49
   H2S2O3 + O-Acetyl-L-serine + trdrd → Acetate + H+ + Sulfite + L-Cysteine + trdox  (cytosol)
   Genes: X794_RS04635

Transport, Vacuolar
1. H2Ot5
   H2O [cytosol] → H2O [extracellular space]
2. L-lysine transport out via proton antiport reversible
   L-Lysine [cytosol] + H+ [extracellular space] ⇌ L-Lysine [extracellular space] + H+ [cytosol]
   Genes: X794_RS01070

Purine and Pyrimidine Biosynthesis
1. dihydroorotic acid (menaquinone-8), EC 1.3.3.1
   S-Dihydroorotate + Menaquinone 8 → Orotate + Menaquinol 8  (cytosol)
   Genes: X794_RS04860 and X794_RS05670

Fructose and mannose metabolism
1. ATP:D-fructose-1-phosphate 6-phosphotransferase, EC 2.7.1.56
   ATP + D-fructose-1-phosphate ⇌ ADP + H+ + D-fructose-1,6-bisphosphate  (cytosol)
   Genes: X794_RS05550
2. D-Mannose 6-phosphate 1,6-phosphomutase, EC 5.4.2.8
   D-mannose-6-phosphate ⇌ D-Mannose1-phosphate  (cytosol)
   Genes: X794_RS01985 and X794_RS01895

Teichoic acid biosynthesis
1. trans-hexaprenyltranstransferase, EC 2.5.1.-, 2.5.1.30
   Isopentenyldiphosphate + all-trans-Hexaprenyl diphosphate → PPi + H+ + all-trans-Heptaprenyl diphosphate  (cytosol)
   Genes: X794_RS01325

superpathway of phospholipid biosynthesis I (bacteria)
1. acyl-CoA:sn-glycerol-3-phosphate 1-O-acyltransferase, EC 2.3.1.15
   Glycerol-3-phosphate + strcoa → CoA + 1-octadecanoyl-sn-glycerol 3-phosphate  (cytosol)
   Genes: X794_RS06030 and X794_RS02060 and X794_RS05790

Peptidoglycan Metabolism
1. Undecaprenyl-diphospho-N-acetylmuramoyl-(N-acetylglucosamine)-, EC 6.3.1.2
   ATP + NH3 + Undecaprenyl-diphospho-N-acetylmuramoyl-(N-acetylglucosamine)-L-alanyl-D-glutamyl-L-lysyl-D-alanyl-D-alanine → ADP + Phosphate + H+ + Undecaprenyl-diphospho-N-acetylmuramoyl-(N-acetylglucosamine)-L-alanyl-D-glutaminyl-L-lysyl-D-alanyl-D-alanine  (cytosol)
   Genes: X794_RS04575 and X794_RS06525

Inositol phosphate metabolism
1. myo-Inositol-1-phosphate synthase
   Inositol 1-phosphate ⇌ D-glucose-6-phosphate  (cytosol)
   Genes: X794_RS04150

Glyoxylate and dicarboxylate metabolism
1. (R,R)-tartrate hydro-lyase (oxaloacetate-forming), EC 4.2.1.32
   Tartrate → H2O + Oxaloacetate  (cytosol)
   Genes: X794_RS01635 or X794_RS01630
2. 10-Formyltetrahydrofolate amidohydrolase, EC 3.5.1.10
   H2O + 10-Formyltetrahydrofolate → Formate + H+ + Tetrahydrofolate  (cytosol)
   Genes: X794_RS05025

Galactose metabolism
1. ATP:D-tagatose-6-phosphate 1-phosphotransferase, EC 2.7.1.11, 2.7.1.144, 2.7.1.56
   ATP + D-Tagatose 6-phosphate ⇌ ADP + H+ + D-Tagatose 1,6-biphosphate  (cytosol)
   Genes: X794_RS05550
2. D-tagatose 1,6-bisphosphate D-glyceraldehyde-3-phosphate-lyase (glycerone-phosphate-forming), EC 4.1.2.40
   D-Tagatose 1,6-biphosphate ⇌ Glycerone-phosphate + Glyceraldehyde3-phosphate  (cytosol)
   Genes: X794_RS05545

superoxide radicals degradation
1. Superoxide:superoxide oxidoreductase, EC 1.15.1.1
   2 H+ + 2 O2- → O2 + H2O2  (cytosol)
   Genes: X794_RS04030

superpathway of chorismate metabolism
1. GTP 7,8-8,9-dihydrolase, EC 3.5.4.16
   H2O + GTP → Formate + H+ + 7,8-Dihydroneopterin 3'-triphosphate  (cytosol)
   Genes: X794_RS04865
2. 1,4-dihydroxy-2-naphthoate octaprenyltransferase, EC 2.5.1.74
   1-4-Dihydroxy-2-naphthoate + Farnesylfarnesylgeraniol → CO2 + PPi + 2-Demethylmenaquinol 8  (cytosol)

Lysine degradation
1. 6-Amino-2-oxohexanoate cyclation
   2-Oxo-6-aminocaproate → H2O + H+ + delta1-Piperideine-2-carboxylate  (cytosol)
2. L-Lysine 2,3-aminomutase, EC 5.4.3.2
   L-Lysine ⇌ L-beta-Lysine  (cytosol)
   Genes: X794_RS00860 and X794_RS02470

Oxidoreduction of electron transfer metabolites
1. NADH dehydrogenase (ubiquinone-8 & 3.5 protons), EC 1.6.5.3
   NADH [cytosol] + 4.5 H+ [cytosol] + Ubiquinone-8 [cytosol] ⇌ NAD [cytosol] + 3.5 H+ [extracellular space] + Ubiquinol-8 [cytosol]
   Genes: X794_RS03890 or (X794_RS03885 and X794_RS03880 and X794_RS03905 and X794_RS03870 and X794_RS03865 and X794_RS03910 and X794_RS03900 and X794_RS03915 and X794_RS03740 and X794_RS00660 and X794_RS03875 and X794_RS03895)

rubber biosynthesis
1. Farnesyl diphosphate:Isopentenyl diphosphate farnesyl cistransferase, EC 2.5.1.-
   Isopentenyldiphosphate + Farnesyldiphosphate → PPi + H+ + trans,trans,cis-Geranylgeranyl diphosphate  (cytosol)
   Genes: X794_RS01250

Glutathione metabolism
1. L-cysteinylglycine dipeptidase, EC 3.4.11.1, 3.4.11.2, 3.4.11.23
   H2O + Cys-Gly ⇌ Glycine + L-Cysteine  (cytosol)
   Genes: X794_RS01835 or X794_RS04380 or X794_RS02720
2. glutathione gamma-glutamylaminopeptidase, EC 2.3.2.2, 3.4.19.13
   L-Glutamate + Cys-Gly → H2O + GSH  (cytosol)

ATP biosynthesis
1. F(1)-ATPase, EC 3.6.3.14, 7.1.2.2
   ADP [cytosol] + Phosphate [cytosol] + 4 H+ [extracellular space] ⇌ H2O [cytosol] + ATP [cytosol] + 3 H+ [cytosol]
   Genes: X794_RS02145 and X794_RS02140 and X794_RS02150 and X794_RS02155 and X794_RS02160

ophiobolin F biosynthesis
1. geranylgeranyl-diphosphate:isopentenyl-diphosphate transtransferase, EC 2.5.1.81
   Isopentenyldiphosphate + Geranylgeranyl diphosphate → PPi + H+ + pendp  (cytosol)
   Genes: X794_RS01325

Quinone Biosynthesis
1. PPTT, EC 2.5.1.-, 2.5.1.33
   Isopentenyldiphosphate + pendp → PPi + H+ + all-trans-Hexaprenyl diphosphate  (cytosol)
   Genes: X794_RS01325

Carbon fixation in photosynthetic organisms
1. D-Fructose 6-phosphate:D-glyceraldehyde-3-phosphate glycolaldehyde transferase, EC 2.2.1.1
   D-fructose-6-phosphate + Glyceraldehyde3-phosphate ⇌ D-Xylulose5-phosphate + D-Erythrose4-phosphate  (cytosol)
   Genes: X794_RS02545
2. D-fructose-6-phosphate D-erythrose-4-phosphate-lyase (adding phosphate; acetyl-phosphate-forming), EC 4.1.2.22
   Phosphate + D-fructose-6-phosphate → H2O + Acetylphosphate + D-Erythrose4-phosphate  (cytosol)

beta-Alanine metabolism
1. L-aspartate 1-carboxy-lyase (beta-alanine-forming), EC 4.1.1.11, 4.1.1.15
   L-Aspartate + H+ → CO2 + beta-Alanine  (cytosol)
   Genes: X794_RS03140
2. (R)-Pantoate:beta-alanine ligase (AMP-forming), EC 6.3.2.1
   ATP + beta-Alanine + Pantoate → PPi + AMP + 2 H+ + PAN  (cytosol)
   Genes: X794_RS03150

Channel-type facilitator
1. potassium transport out via proton antiport, EC 2.A.37.-.-
   H+ [extracellular space] + K+ [cytosol] ⇌ H+ [cytosol] + K+ [extracellular space]
   Genes: X794_RS00140 or (X794_RS00145 and X794_RS00130 and X794_RS00125)

Nucleotide Metabolism
1. adenylate kinase (Inorganic triphosphate)
   AMP + Triphosphate ⇌ ADP + PPi  (cytosol)
   Genes: X794_RS01830

arsenic detoxification (mammals)
1. arsenite transporter via uniport
   Arsenite [cytosol] ⇌ Arsenite [extracellular space]
   Genes: X794_RS03795

superpathway of histidine, purine, and pyrimidine biosynthesis
1. (S)-dihydroorotate:quinone oxidoreductase, EC 1.3.3.1, 1.3.5.2
   S-Dihydroorotate + Ubiquinone-8 → Orotate + Ubiquinol-8  (cytosol)
   Genes: X794_RS04860 and X794_RS05670

Transport, Outer Membrane Porin
1. Potassium uptake, EC 1.A.1.-.-
   K+ [extracellular space] ⇌ K+ [cytosol]
   Genes: X794_RS06925

Benzoate degradation
1. 4-Carboxymethylbut-3-en-4-olide enol-lactonohydrolase, EC 3.1.1.24
   H2O + 3-oxoadipate-enol-lactone → H+ + 3-Oxoadipate  (cytosol)
   Genes: X794_RS05015

Phenylalanine metabolism
1. L-Phenylalanine:2-oxoglutarate aminotransferase, EC 2.6.1.1, 2.6.1.5, 2.6.1.57
   2-Oxoglutarate + L-Phenylalanine ⇌ L-Glutamate + Phenylpyruvate  (cytosol)
   Genes: X794_RS03630

L-lysine biosynthesis I
1. L-Aspartate-4-semialdehyde hydro-lyase (adding pyruvate and cyclizing), EC 4.2.1.52
   Pyruvate + L-Aspartate4-semialdehyde → 2 H2O + H+ + Dihydrodipicolinate  (cytosol)

Valine, leucine, and isoleucine metabolism
1. 3-isopropylmalate dehydrogenase
   NAD + 2-Isopropylmalate → NADH + CO2 + 4MOP  (cytosol)

L-isoleucine degradation I
1. (S)-3-methyl-2-oxopentanoate:NAD+ 2-oxidoreductase (CoA-methylbutanoylating), EC 1.2.1.-, 1.2.1.25
   NAD + CoA + 3MOP → NADH + CO2 + 2-Methylbutyryl-CoA  (cytosol)

Fatty Acid Metabolism
1. stearoyl-CoA desaturase (n-C18:0CoA -> n-C18:1CoA)
   2 H2O + NADP + Octadecenoyl-CoA → NADPH + O2 + 2 H+ + strcoa  (cytosol)
2. Palmitoyl-CoA desaturase (n-C16:0CoA -> n-C16:1CoA)
   2 H2O + NADP + Hexadecenoyl-CoA → NADPH + O2 + 2 H+ + Palmitoyl-CoA  (cytosol)

Lipid A-core biosynthesis (E. coli K-12)
1. heptosyltransferase I (LPS core synthesis), EC 2.4.-.-
   3 H+ + kdo2-lipid a + ADP-L-glycero-D-manno-heptose → ADP + heptosyl-kdo2-lipidA  (cytosol)
2. heptosyltransferase II (LPS core synthesis), EC 2.-.-.-
   ADP-L-glycero-D-manno-heptose + heptosyl-kdo2-lipidA → ADP + heptosyl-heptosyl-kdo2-lipidA  (cytosol)

Threonine and Lysine Metabolism
1. diaminopimelate dehydrogenase
   NADPH + NH3 + 2 H+ + tetrahydrodipicolinate → NADP + meso-2,6-Diaminopimelate  (cytosol)

Fatty acid elongation
1. b-ketoacyl synthetase (palmitate, n-C16:0)
   6 H2O + 14 NADP + 8 CoA + 7 CO2 + Palmitate → 14 NADPH + Acetyl-CoA + 20 H+ + 7 Malonyl-CoA  (cytosol)

Caffeine metabolism
1. rxn07758, EC 1.13.12.-
   H2O + NADP + Formaldehyde + XAN → NADPH + O2 + H+ + 3-Methylxanthine  (cytosol)
2. rxn07764, EC 1.13.12.-
   H2O + NADP + Formaldehyde + 3-Methylxanthine → NADPH + O2 + H+ + Theophylline  (cytosol)

D-Alanine metabolism
1. D-AlanineD-Alanine ligase (ADP-forming), EC 6.3.2.4
   ATP + 2 D-Alanine → ADP + Phosphate + H+ + Ala-Ala  (cytosol)

superpathway of (Kdo)2-lipid A biosynthesis
1. D-arabinose-5-phosphate aldose-ketose-isomerase, EC 5.3.1.13
   D-Ribulose5-phosphate → D-Arabinose5-phosphate  (cytosol)

L-leucine degradation I
1. 4-methyl-2-oxopentanoate:NAD+ oxidoreductase (CoA-mehtylpropanoylating), EC 1.2.1.25
   NAD + CoA + 4MOP → NADH + CO2 + Isovaleryl-CoA  (cytosol)

Transport, extracellular
1. calcium transport in/out via proton antiporter, EC 2.A.19.-.-
   Ca2+ [extracellular space] + H+ [cytosol] → Ca2+ [cytosol] + H+ [extracellular space]

Toluene degradation
1. 4-Hydroxybenzaldehyde:NADP+ oxidoreductase, EC 1.2.1.7
   H2O + NADP + p-Hydroxybenzaldehyde → NADPH + 2 H+ + 4-Hydroxybenzoate  (cytosol)